Reactions with no subsystem in an organism or community that the file does not name (part 28 of 43)
Subsystem of Generated from BioCyc Pathway/Genome Database (bernardnguyen/RetSynth), a genome-scale metabolic model of an organism or community that the file does not name. It holds 8972 reactions and 2146 genes.

5863. RXN0-7206-CPD-18755//CPD-18755.21.
   (-)-5'-demethyl-yatein [CCO-PERI-BAC] <=> (-)-5'-demethyl-yatein [CCO-EXTRACELLULAR]
   Genes: (b0929) or (b2215) or (b0241)

5864. RXN0-7206-CPD-17609//CPD-17609.21.
   etopophos [CCO-PERI-BAC] <=> etopophos [CCO-EXTRACELLULAR]
   Genes: (b0929) or (b2215) or (b0241)

5865. RXN0-7206-CPD-17601//CPD-17601.21.
   isoarctigenin [CCO-PERI-BAC] <=> isoarctigenin [CCO-EXTRACELLULAR]
   Genes: (b0929) or (b2215) or (b0241)

5866. RXN0-7206-CPD-17600//CPD-17600.21.
   arctigenin [CCO-PERI-BAC] <=> arctigenin [CCO-EXTRACELLULAR]
   Genes: (b0929) or (b2215) or (b0241)

5867. RXN0-7206-CPD-17599//CPD-17599.21.
   (-)-bursehernin [CCO-PERI-BAC] <=> (-)-bursehernin [CCO-EXTRACELLULAR]
   Genes: (b0929) or (b2215) or (b0241)

5868. RXN0-7206-CPD-17598//CPD-17598.21.
   hinokinin [CCO-PERI-BAC] <=> hinokinin [CCO-EXTRACELLULAR]
   Genes: (b0929) or (b2215) or (b0241)

5869. RXN0-7206-CPD-17597//CPD-17597.21.
   (-)-pluviatolide [CCO-PERI-BAC] <=> (-)-pluviatolide [CCO-EXTRACELLULAR]
   Genes: (b0929) or (b2215) or (b0241)

5870. RXN0-7206-CPD-17595//CPD-17595.21.
   (-)-yatein [CCO-PERI-BAC] <=> (-)-yatein [CCO-EXTRACELLULAR]
   Genes: (b0929) or (b2215) or (b0241)

5871. RXN0-7206-CPD-17594//CPD-17594.21.
   O4,O5--dimethylthujaplicatin [CCO-PERI-BAC] <=> O4,O5--dimethylthujaplicatin [CCO-EXTRACELLULAR]
   Genes: (b0929) or (b2215) or (b0241)

5872. RXN0-7206-CPD-17593//CPD-17593.21.
   5-O-methylthujaplicatin [CCO-PERI-BAC] <=> 5-O-methylthujaplicatin [CCO-EXTRACELLULAR]
   Genes: (b0929) or (b2215) or (b0241)

5873. RXN0-7206-CPD-17592//CPD-17592.21.
   (-)-thujaplicatin [CCO-PERI-BAC] <=> (-)-thujaplicatin [CCO-EXTRACELLULAR]
   Genes: (b0929) or (b2215) or (b0241)

5874. RXN0-7206-CPD-16755//CPD-16755.21.
   teniposide [CCO-PERI-BAC] <=> teniposide [CCO-EXTRACELLULAR]
   Genes: (b0929) or (b2215) or (b0241)

5875. RXN0-7206-CPD-16754//CPD-16754.21.
   etoposide [CCO-PERI-BAC] <=> etoposide [CCO-EXTRACELLULAR]
   Genes: (b0929) or (b2215) or (b0241)

5876. RXN0-7206-CPD-16749//CPD-16749.21.
   5'-demethoxy-6-methoxypodophyllotoxin [CCO-PERI-BAC] <=> 5'-demethoxy-6-methoxypodophyllotoxin [CCO-EXTRACELLULAR]
   Genes: (b0929) or (b2215) or (b0241)

5877. RXN0-7206-CPD-16748//CPD-16748.21.
   5'-demethoxy-6-methoxypodophyllotoxin 7-glucoside [CCO-PERI-BAC] <=> 5'-demethoxy-6-methoxypodophyllotoxin 7-glucoside [CCO-EXTRACELLULAR]
   Genes: (b0929) or (b2215) or (b0241)

5878. RXN0-7206-CPD-16747//CPD-16747.21.
   6-methoxypodophyllotoxin 7-glucoside [CCO-PERI-BAC] <=> 6-methoxypodophyllotoxin 7-glucoside [CCO-EXTRACELLULAR]
   Genes: (b0929) or (b2215) or (b0241)

5879. RXN0-7206-CPD-16746//CPD-16746.21.
   podophyllotoxin 7-glucoside [CCO-PERI-BAC] <=> podophyllotoxin 7-glucoside [CCO-EXTRACELLULAR]
   Genes: (b0929) or (b2215) or (b0241)

5880. RXN0-7206-CPD-16684//CPD-16684.21.
   (+)-secoisolariciresinol diglucoside [CCO-PERI-BAC] <=> (+)-secoisolariciresinol diglucoside [CCO-EXTRACELLULAR]
   Genes: (b0929) or (b2215) or (b0241)

5881. RXN0-7206-CPD-16683//CPD-16683.21.
   (+)-secoisolariciresinol monoglucoside [CCO-PERI-BAC] <=> (+)-secoisolariciresinol monoglucoside [CCO-EXTRACELLULAR]
   Genes: (b0929) or (b2215) or (b0241)

5882. RXN0-7206-CPD-14841//CPD-14841.21.
   (+)-sesaminol 2-O-beta-D-gentiotrioside [CCO-PERI-BAC] <=> (+)-sesaminol 2-O-beta-D-gentiotrioside [CCO-EXTRACELLULAR]
   Genes: (b0929) or (b2215) or (b0241)

5883. RXN0-7206-CPD-14840//CPD-14840.21.
   (+)-sesaminol 2-O-beta-D-glucosyl (1->2)-O-[beta-D-glucosyl (1->6)]-beta-D-glucoside [CCO-PERI-BAC] <=> (+)-sesaminol 2-O-beta-D-glucosyl (1->2)-O-[beta-D-glucosyl (1->6)]-beta-D-glucoside [CCO-EXTRACELLULAR]
   Genes: (b0929) or (b2215) or (b0241)

5884. RXN0-7206-CPD-14839//CPD-14839.21.
   (+)-sesaminol 2-O-beta-D-gentiobioside [CCO-PERI-BAC] <=> (+)-sesaminol 2-O-beta-D-gentiobioside [CCO-EXTRACELLULAR]
   Genes: (b0929) or (b2215) or (b0241)

5885. RXN0-7206-CPD-14838//CPD-14838.21.
   (+)-sesaminol 2-O-beta-D-glucoside [CCO-PERI-BAC] <=> (+)-sesaminol 2-O-beta-D-glucoside [CCO-EXTRACELLULAR]
   Genes: (b0929) or (b2215) or (b0241)

5886. RXN0-7206-CPD-14837//CPD-14837.21.
   (+)-sesaminol [CCO-PERI-BAC] <=> (+)-sesaminol [CCO-EXTRACELLULAR]
   Genes: (b0929) or (b2215) or (b0241)

5887. RXN0-7206-CPD-14070//CPD-14070.21.
   obvatol [CCO-PERI-BAC] <=> obvatol [CCO-EXTRACELLULAR]
   Genes: (b0929) or (b2215) or (b0241)

5888. RXN0-7206-CPD-13465//CPD-13465.21.
   7(8)-dihydrojusticidin B [CCO-PERI-BAC] <=> 7(8)-dihydrojusticidin B [CCO-EXTRACELLULAR]
   Genes: (b0929) or (b2215) or (b0241)

5889. RXN0-7206-CPD-13464//CPD-13464.21.
   7(8) 7'(8')-tetrahydrojusticidin B [CCO-PERI-BAC] <=> 7(8) 7'(8')-tetrahydrojusticidin B [CCO-EXTRACELLULAR]
   Genes: (b0929) or (b2215) or (b0241)

5890. RXN0-7206-CPD-13456//CPD-13456.21.
   diphyllin [CCO-PERI-BAC] <=> diphyllin [CCO-EXTRACELLULAR]
   Genes: (b0929) or (b2215) or (b0241)

5891. RXN0-7206-CPD-13455//CPD-13455.21.
   justicidin B [CCO-PERI-BAC] <=> justicidin B [CCO-EXTRACELLULAR]
   Genes: (b0929) or (b2215) or (b0241)

5892. RXN0-7206-CPD-8962//CPD-8962.19.
   6-methoxypodophyllotoxin [CCO-PERI-BAC] <=> 6-methoxypodophyllotoxin [CCO-EXTRACELLULAR]
   Genes: (b0929) or (b2215) or (b0241)

5893. RXN0-7206-CPD-8959//CPD-8959.19.
   podophyllotoxin [CCO-PERI-BAC] <=> podophyllotoxin [CCO-EXTRACELLULAR]
   Genes: (b0929) or (b2215) or (b0241)

5894. RXN0-7206-CPD-8958//CPD-8958.19.
   (-)-deoxypodophyllotoxin [CCO-PERI-BAC] <=> (-)-deoxypodophyllotoxin [CCO-EXTRACELLULAR]
   Genes: (b0929) or (b2215) or (b0241)

5895. RXN0-7206-CPD-18758//CPD-18758.21.
   (-)-epipodophyllotoxin [CCO-PERI-BAC] <=> (-)-epipodophyllotoxin [CCO-EXTRACELLULAR]
   Genes: (b0929) or (b2215) or (b0241)

5896. RXN0-7206-CPD-18757//CPD-18757.21.
   (-)-4'-demethyl-epipodophyllotoxin [CCO-PERI-BAC] <=> (-)-4'-demethyl-epipodophyllotoxin [CCO-EXTRACELLULAR]
   Genes: (b0929) or (b2215) or (b0241)

5897. RXN0-7206-CPD-18756//CPD-18756.21.
   (-)-4'-demethyl-deoxypodophyllotoxin [CCO-PERI-BAC] <=> (-)-4'-demethyl-deoxypodophyllotoxin [CCO-EXTRACELLULAR]
   Genes: (b0929) or (b2215) or (b0241)

5898. RXN0-7206-CPD-18961//CPD-18961.21.
   (+)-dehydrodiconiferyl alcohol [CCO-PERI-BAC] <=> (+)-dehydrodiconiferyl alcohol [CCO-EXTRACELLULAR]
   Genes: (b0929) or (b2215) or (b0241)

5899. RXN0-7206-CPD-17075//CPD-17075.21.
   (-)-dehydrodiconiferyl alcohol [CCO-PERI-BAC] <=> (-)-dehydrodiconiferyl alcohol [CCO-EXTRACELLULAR]
   Genes: (b0929) or (b2215) or (b0241)

5900. RXN0-7206-CPD-8947//CPD-8947.19.
   1,2,6-trikis-O-galloyl-beta-D-glucose [CCO-PERI-BAC] <=> 1,2,6-trikis-O-galloyl-beta-D-glucose [CCO-EXTRACELLULAR]
   Genes: (b0929) or (b2215) or (b0241)

5901. RXN0-7206-1236-TETRAKIS-O-GALLOYL-BETA-D-GLUCOS//1236-TETRAKIS-O-GALLOYL-BETA-D-GLUCOS.77.
   1,2,3,6-tetrakis-O-galloyl-beta-D-glucose [CCO-PERI-BAC] <=> 1,2,3,6-tetrakis-O-galloyl-beta-D-glucose [CCO-EXTRACELLULAR]
   Genes: (b0929) or (b2215) or (b0241)

5902. RXN0-7206-12346-PENTAKIS-O-GALLOYL-BETA-D-GLUC//12346-PENTAKIS-O-GALLOYL-BETA-D-GLUC.75.
   1,2,3,4,6-pentagalloylglucose [CCO-PERI-BAC] <=> 1,2,3,4,6-pentagalloylglucose [CCO-EXTRACELLULAR]
   Genes: (b0929) or (b2215) or (b0241)

5903. RXN0-7206-1-O6-O-DIGALLOYL-BETA-D-GLUCOSE//1-O6-O-DIGALLOYL-BETA-D-GLUCOSE.65.
   1-O,6-O-digalloyl-beta-D-glucose [CCO-PERI-BAC] <=> 1-O,6-O-digalloyl-beta-D-glucose [CCO-EXTRACELLULAR]
   Genes: (b0929) or (b2215) or (b0241)

5904. RXN0-7206-1-O-GALLOYL-BETA-D-GLUCOSE//1-O-GALLOYL-BETA-D-GLUCOSE.55.
   1-O-galloyl-beta-D-glucose [CCO-PERI-BAC] <=> 1-O-galloyl-beta-D-glucose [CCO-EXTRACELLULAR]
   Genes: (b0929) or (b2215) or (b0241)

5905. RXN0-7206-CPD-8957//CPD-8957.19.
   3-O-trigalloyl-1,2,4,6-tetra-O-beta-D-galloylglucose [CCO-PERI-BAC] <=> 3-O-trigalloyl-1,2,4,6-tetra-O-beta-D-galloylglucose [CCO-EXTRACELLULAR]
   Genes: (b0929) or (b2215) or (b0241)

5906. RXN0-7206-CPD-8956//CPD-8956.19.
   2,4-O-digalloyl-1,3,6-tri-O-beta-D-galloylglucose [CCO-PERI-BAC] <=> 2,4-O-digalloyl-1,3,6-tri-O-beta-D-galloylglucose [CCO-EXTRACELLULAR]
   Genes: (b0929) or (b2215) or (b0241)

5907. RXN0-7206-CPD-8955//CPD-8955.19.
   2,3-O-digalloyl-1,4,6-tri-O-beta-D-galloylglucose [CCO-PERI-BAC] <=> 2,3-O-digalloyl-1,4,6-tri-O-beta-D-galloylglucose [CCO-EXTRACELLULAR]
   Genes: (b0929) or (b2215) or (b0241)

5908. RXN0-7206-CPD-8954//CPD-8954.19.
   3-O-digalloyl-1,2,4,6-tetra-O-beta-D-galloylglucose [CCO-PERI-BAC] <=> 3-O-digalloyl-1,2,4,6-tetra-O-beta-D-galloylglucose [CCO-EXTRACELLULAR]
   Genes: (b0929) or (b2215) or (b0241)

5909. RXN0-7206-CPD-8953//CPD-8953.19.
   2-O-digalloyl-1,3,4,6-tetra-O-beta-D-galloylglucose [CCO-PERI-BAC] <=> 2-O-digalloyl-1,3,4,6-tetra-O-beta-D-galloylglucose [CCO-EXTRACELLULAR]
   Genes: (b0929) or (b2215) or (b0241)

5910. RXN0-7206-CPD-8952//CPD-8952.19.
   4-O-digalloyl-1,2,3,6-tetra-O-beta-D-galloylglucose [CCO-PERI-BAC] <=> 4-O-digalloyl-1,2,3,6-tetra-O-beta-D-galloylglucose [CCO-EXTRACELLULAR]
   Genes: (b0929) or (b2215) or (b0241)

5911. RXN0-7206-CPD-17778//CPD-17778.21.
   tannic acid [CCO-PERI-BAC] <=> tannic acid [CCO-EXTRACELLULAR]
   Genes: (b0929) or (b2215) or (b0241)

5912. RXN0-7206-CPD-8950//CPD-8950.19.
   cornusiin E [CCO-PERI-BAC] <=> cornusiin E [CCO-EXTRACELLULAR]
   Genes: (b0929) or (b2215) or (b0241)

5913. RXN0-7206-CPD-8949//CPD-8949.19.
   tellimagrandin II [CCO-PERI-BAC] <=> tellimagrandin II [CCO-EXTRACELLULAR]
   Genes: (b0929) or (b2215) or (b0241)

5914. RXN0-7206-CPD-17781//CPD-17781.21.
   castalin [CCO-PERI-BAC] <=> castalin [CCO-EXTRACELLULAR]
   Genes: (b0929) or (b2215) or (b0241)

5915. RXN0-7206-CPD-17780//CPD-17780.21.
   bicornin [CCO-PERI-BAC] <=> bicornin [CCO-EXTRACELLULAR]
   Genes: (b0929) or (b2215) or (b0241)

5916. RXN0-7206-CPD-17779//CPD-17779.21.
   alnusiin [CCO-PERI-BAC] <=> alnusiin [CCO-EXTRACELLULAR]
   Genes: (b0929) or (b2215) or (b0241)

5917. RXN0-7206-CPD-17777//CPD-17777.21.
   cuspinin [CCO-PERI-BAC] <=> cuspinin [CCO-EXTRACELLULAR]
   Genes: (b0929) or (b2215) or (b0241)

5918. RXN0-7206-CPD-17776//CPD-17776.21.
   castalagin [CCO-PERI-BAC] <=> castalagin [CCO-EXTRACELLULAR]
   Genes: (b0929) or (b2215) or (b0241)

5919. RXN0-7206-CPD-17772//CPD-17772.21.
   pedunculagin [CCO-PERI-BAC] <=> pedunculagin [CCO-EXTRACELLULAR]
   Genes: (b0929) or (b2215) or (b0241)

5920. RXN0-7206-CPD-17771//CPD-17771.21.
   macabarterin [CCO-PERI-BAC] <=> macabarterin [CCO-EXTRACELLULAR]
   Genes: (b0929) or (b2215) or (b0241)

5921. RXN0-7206-CPD-17770//CPD-17770.21.
   corilagin [CCO-PERI-BAC] <=> corilagin [CCO-EXTRACELLULAR]
   Genes: (b0929) or (b2215) or (b0241)

5922. RXN0-7206-SCOPOLETIN//SCOPOLETIN.23.
   scopoletin [CCO-PERI-BAC] <=> scopoletin [CCO-EXTRACELLULAR]
   Genes: (b0929) or (b2215) or (b0241)

5923. RXN0-7206-DAPHNIN//DAPHNIN.17.
   daphnin [CCO-PERI-BAC] <=> daphnin [CCO-EXTRACELLULAR]
   Genes: (b0929) or (b2215) or (b0241)

5924. RXN0-7206-CPD-8192//CPD-8192.19.
   demethylsuberosin [CCO-PERI-BAC] <=> demethylsuberosin [CCO-EXTRACELLULAR]
   Genes: (b0929) or (b2215) or (b0241)

5925. RXN0-7206-CPD-8186//CPD-8186.19.
   umbelliferone [CCO-PERI-BAC] <=> umbelliferone [CCO-EXTRACELLULAR]
   Genes: (b0929) or (b2215) or (b0241)

5926. RXN0-7206-CPD-8097//CPD-8097.19.
   esculetin [CCO-PERI-BAC] <=> esculetin [CCO-EXTRACELLULAR]
   Genes: (b0929) or (b2215) or (b0241)

5927. RXN0-7206-CPD-14461//CPD-14461.21.
   esculin [CCO-PERI-BAC] <=> esculin [CCO-EXTRACELLULAR]
   Genes: (b0929) or (b2215) or (b0241)

5928. RXN0-7206-CPD-14453//CPD-14453.21.
   isoscopoletin [CCO-PERI-BAC] <=> isoscopoletin [CCO-EXTRACELLULAR]
   Genes: (b0929) or (b2215) or (b0241)

5929. RXN0-7206-CPD-14452//CPD-14452.21.
   scoparone [CCO-PERI-BAC] <=> scoparone [CCO-EXTRACELLULAR]
   Genes: (b0929) or (b2215) or (b0241)

5930. RXN0-7206-CPD-14430//CPD-14430.21.
   7-hydroxy-8-methoxycoumarin [CCO-PERI-BAC] <=> 7-hydroxy-8-methoxycoumarin [CCO-EXTRACELLULAR]
   Genes: (b0929) or (b2215) or (b0241)

5931. RXN0-7206-CPD-14429//CPD-14429.21.
   cichoriin [CCO-PERI-BAC] <=> cichoriin [CCO-EXTRACELLULAR]
   Genes: (b0929) or (b2215) or (b0241)

5932. RXN0-7206-CPD-14428//CPD-14428.21.
   daphnetin-8-glucoside [CCO-PERI-BAC] <=> daphnetin-8-glucoside [CCO-EXTRACELLULAR]
   Genes: (b0929) or (b2215) or (b0241)

5933. RXN0-7206-CPD-14427//CPD-14427.21.
   daphnetin [CCO-PERI-BAC] <=> daphnetin [CCO-EXTRACELLULAR]
   Genes: (b0929) or (b2215) or (b0241)

5934. RXN0-7206-COUMARIN//COUMARIN.19.
   coumarin [CCO-PERI-BAC] <=> coumarin [CCO-EXTRACELLULAR]
   Genes: (b0929) or (b2215) or (b0241)

5935. RXN0-7206-CPD-182//CPD-182.17.
   4-methylumbelliferone [CCO-PERI-BAC] <=> 4-methylumbelliferone [CCO-EXTRACELLULAR]
   Genes: (b0929) or (b2215) or (b0241)

5936. RXN0-7206-CPD-14455//CPD-14455.21.
   3-O-beta-D-glucosyl-esculetin [CCO-PERI-BAC] <=> 3-O-beta-D-glucosyl-esculetin [CCO-EXTRACELLULAR]
   Genes: (b0929) or (b2215) or (b0241)

5937. RXN0-7206-CPD-14454//CPD-14454.21.
   4-O-beta-D-glucosyl-esculetin [CCO-PERI-BAC] <=> 4-O-beta-D-glucosyl-esculetin [CCO-EXTRACELLULAR]
   Genes: (b0929) or (b2215) or (b0241)

5938. RXN0-7206-CPD-14434//CPD-14434.21.
   3-O-beta-D-glucosyl-daphnetin [CCO-PERI-BAC] <=> 3-O-beta-D-glucosyl-daphnetin [CCO-EXTRACELLULAR]
   Genes: (b0929) or (b2215) or (b0241)

5939. RXN0-7206-CPD-14431//CPD-14431.21.
   4-O- beta -D-glucosyl-daphnetin [CCO-PERI-BAC] <=> 4-O- beta -D-glucosyl-daphnetin [CCO-EXTRACELLULAR]
   Genes: (b0929) or (b2215) or (b0241)

5940. RXN0-7206-PHYTOALEXIN-CMPD//PHYTOALEXIN-CMPD.35.
   psoralen [CCO-PERI-BAC] <=> psoralen [CCO-EXTRACELLULAR]
   Genes: (b0929) or (b2215) or (b0241)

5941. RXN0-7206-CPD-9834//CPD-9834.19.
   pimpinellin [CCO-PERI-BAC] <=> pimpinellin [CCO-EXTRACELLULAR]
   Genes: (b0929) or (b2215) or (b0241)

5942. RXN0-7206-CPD-9815//CPD-9815.19.
   angelicin [CCO-PERI-BAC] <=> angelicin [CCO-EXTRACELLULAR]
   Genes: (b0929) or (b2215) or (b0241)

5943. RXN0-7206-CPD-8191//CPD-8191.19.
   (+)-marmesin [CCO-PERI-BAC] <=> (+)-marmesin [CCO-EXTRACELLULAR]
   Genes: (b0929) or (b2215) or (b0241)

5944. RXN0-7206-CPD-15049//CPD-15049.21.
   isopimpinellin [CCO-PERI-BAC] <=> isopimpinellin [CCO-EXTRACELLULAR]
   Genes: (b0929) or (b2215) or (b0241)

5945. RXN0-7206-BERGAPTOL//BERGAPTOL.21.
   bergaptol [CCO-PERI-BAC] <=> bergaptol [CCO-EXTRACELLULAR]
   Genes: (b0929) or (b2215) or (b0241)

5946. RXN0-7206-5-METHOXYFURANOCOUMARIN//5-METHOXYFURANOCOUMARIN.49.
   bergapten [CCO-PERI-BAC] <=> bergapten [CCO-EXTRACELLULAR]
   Genes: (b0929) or (b2215) or (b0241)

5947. RXN0-7206-CPD-15055//CPD-15055.21.
   5-hydroxyxanthotoxin [CCO-PERI-BAC] <=> 5-hydroxyxanthotoxin [CCO-EXTRACELLULAR]
   Genes: (b0929) or (b2215) or (b0241)

5948. RXN0-7206-CPD-13041//CPD-13041.21.
   xanthotoxol [CCO-PERI-BAC] <=> xanthotoxol [CCO-EXTRACELLULAR]
   Genes: (b0929) or (b2215) or (b0241)

5949. RXN0-7206-CPD-8098//CPD-8098.19.
   cis-caffeate [CCO-PERI-BAC] <=> cis-caffeate [CCO-EXTRACELLULAR]
   Genes: (b0929) or (b2215) or (b0241)

5950. RXN0-7206-CPD-676//CPD-676.17.
   trans-caffeate [CCO-PERI-BAC] <=> trans-caffeate [CCO-EXTRACELLULAR]
   Genes: (b0929) or (b2215) or (b0241)

5951. RXN0-7206-CPD-11724//CPD-11724.21.
   phaselate [CCO-PERI-BAC] <=> phaselate [CCO-EXTRACELLULAR]
   Genes: (b0929) or (b2215) or (b0241)

5952. RXN0-7206-CPD-9367//CPD-9367.19.
   (-)-sativan [CCO-PERI-BAC] <=> (-)-sativan [CCO-EXTRACELLULAR]
   Genes: (b0929) or (b2215) or (b0241)

5953. RXN0-7206-CPD-9366//CPD-9366.19.
   (-)-vestitol [CCO-PERI-BAC] <=> (-)-vestitol [CCO-EXTRACELLULAR]
   Genes: (b0929) or (b2215) or (b0241)

5954. RXN0-7206-CPD-15025//CPD-15025.21.
   flavylium [CCO-PERI-BAC] <=> flavylium [CCO-EXTRACELLULAR]
   Genes: (b0929) or (b2215) or (b0241)

5955. RXN0-7206-CPD-12573//CPD-12573.21.
   3',4',5'-O-trimethyltricetin [CCO-PERI-BAC] <=> 3',4',5'-O-trimethyltricetin [CCO-EXTRACELLULAR]
   Genes: (b0929) or (b2215) or (b0241)

5956. RXN0-7206-CPD-12572//CPD-12572.21.
   3',5'-O-dimethyltricetin [CCO-PERI-BAC] <=> 3',5'-O-dimethyltricetin [CCO-EXTRACELLULAR]
   Genes: (b0929) or (b2215) or (b0241)

5957. RXN0-7206-CPD-4885//CPD-4885.19.
   (-)-phaseollidin [CCO-PERI-BAC] <=> (-)-phaseollidin [CCO-EXTRACELLULAR]
   Genes: (b0929) or (b2215) or (b0241)

5958. RXN0-7206-CPD-4884//CPD-4884.19.
   (-)-phaseollin [CCO-PERI-BAC] <=> (-)-phaseollin [CCO-EXTRACELLULAR]
   Genes: (b0929) or (b2215) or (b0241)

5959. RXN0-7206-CPD-4462//CPD-4462.19.
   (+)-maackiain [CCO-PERI-BAC] <=> (+)-maackiain [CCO-EXTRACELLULAR]
   Genes: (b0929) or (b2215) or (b0241)

5960. RXN0-7206-CPD-3942//CPD-3942.19.
   (+)-6a-hydroxymaackiain [CCO-PERI-BAC] <=> (+)-6a-hydroxymaackiain [CCO-EXTRACELLULAR]
   Genes: (b0929) or (b2215) or (b0241)

5961. RXN0-7206-CPD-3631//CPD-3631.19.
   (-)-maackiain [CCO-PERI-BAC] <=> (-)-maackiain [CCO-EXTRACELLULAR]
   Genes: (b0929) or (b2215) or (b0241)

5962. RXN0-7206-CPD-17616//CPD-17616.21.
   7,2'-dihydroxy-4',5'-methylenedioxyisoflav-3-ene [CCO-PERI-BAC] <=> 7,2'-dihydroxy-4',5'-methylenedioxyisoflav-3-ene [CCO-EXTRACELLULAR]
   Genes: (b0929) or (b2215) or (b0241)

5963. RXN0-7206-CPD-17550//CPD-17550.21.
   3,9-dimethoxypterocarpan [CCO-PERI-BAC] <=> 3,9-dimethoxypterocarpan [CCO-EXTRACELLULAR]
   Genes: (b0929) or (b2215) or (b0241)

5964. RXN0-7206-CPD-17504//CPD-17504.21.
   10,2'-dihydroxy-4',5'-methylenedioxy-isoflav-8-ene-7-one [CCO-PERI-BAC] <=> 10,2'-dihydroxy-4',5'-methylenedioxy-isoflav-8-ene-7-one [CCO-EXTRACELLULAR]
   Genes: (b0929) or (b2215) or (b0241)

5965. RXN0-7206-CPD-17503//CPD-17503.21.
   10,2'-dihydroxy-4'-methoxy-isoflav-8-ene-7-one [CCO-PERI-BAC] <=> 10,2'-dihydroxy-4'-methoxy-isoflav-8-ene-7-one [CCO-EXTRACELLULAR]
   Genes: (b0929) or (b2215) or (b0241)

5966. RXN0-7206-CPD-17502//CPD-17502.21.
   7,2'-dihydroxy-4',5'-methylenedioxyisoflavan [CCO-PERI-BAC] <=> 7,2'-dihydroxy-4',5'-methylenedioxyisoflavan [CCO-EXTRACELLULAR]
   Genes: (b0929) or (b2215) or (b0241)

5967. RXN0-7206-CPD-17501//CPD-17501.21.
   7,2'-dihydroxy-4'-methoxyisoflavan [CCO-PERI-BAC] <=> 7,2'-dihydroxy-4'-methoxyisoflavan [CCO-EXTRACELLULAR]
   Genes: (b0929) or (b2215) or (b0241)

5968. RXN0-7206-CPD-17459//CPD-17459.21.
   1alpha-hydroxy-phaseollone [CCO-PERI-BAC] <=> 1alpha-hydroxy-phaseollone [CCO-EXTRACELLULAR]
   Genes: (b0929) or (b2215) or (b0241)

5969. RXN0-7206-CPD-17458//CPD-17458.21.
   1alpha-hydroxy-medicarpin [CCO-PERI-BAC] <=> 1alpha-hydroxy-medicarpin [CCO-EXTRACELLULAR]
   Genes: (b0929) or (b2215) or (b0241)

5970. RXN0-7206-CPD-17457//CPD-17457.21.
   1alpha-hydroxy-maackiain [CCO-PERI-BAC] <=> 1alpha-hydroxy-maackiain [CCO-EXTRACELLULAR]
   Genes: (b0929) or (b2215) or (b0241)

5971. RXN0-7206-CPD-15823//CPD-15823.21.
   4-phenylchromene [CCO-PERI-BAC] <=> 4-phenylchromene [CCO-EXTRACELLULAR]
   Genes: (b0929) or (b2215) or (b0241)

5972. RXN0-7206-DAIDZEIN//DAIDZEIN.19.
   daidzein [CCO-PERI-BAC] <=> daidzein [CCO-EXTRACELLULAR]
   Genes: (b0929) or (b2215) or (b0241)

5973. RXN0-7206-CPD-9716//CPD-9716.19.
   dalnigrein [CCO-PERI-BAC] <=> dalnigrein [CCO-EXTRACELLULAR]
   Genes: (b0929) or (b2215) or (b0241)

5974. RXN0-7206-CPD-9711//CPD-9711.19.
   dalcochinin [CCO-PERI-BAC] <=> dalcochinin [CCO-EXTRACELLULAR]
   Genes: (b0929) or (b2215) or (b0241)

5975. RXN0-7206-CPD-9710//CPD-9710.19.
   dalpatein [CCO-PERI-BAC] <=> dalpatein [CCO-EXTRACELLULAR]
   Genes: (b0929) or (b2215) or (b0241)

5976. RXN0-7206-CPD-9695//CPD-9695.19.
   dalnigrein 7-O-beta-D-apiofuranosyl-(1-6)-beta-D-glucopyranoside [CCO-PERI-BAC] <=> dalnigrein 7-O-beta-D-apiofuranosyl-(1-6)-beta-D-glucopyranoside [CCO-EXTRACELLULAR]
   Genes: (b0929) or (b2215) or (b0241)

5977. RXN0-7206-CPD-9693//CPD-9693.19.
   dalpatein 7-O-beta-D-apiofuranosyl-(1->6)-beta-D-glucopyranoside [CCO-PERI-BAC] <=> dalpatein 7-O-beta-D-apiofuranosyl-(1->6)-beta-D-glucopyranoside [CCO-EXTRACELLULAR]
   Genes: (b0929) or (b2215) or (b0241)

5978. RXN0-7206-CPD-9677//CPD-9677.19.
   dalcochinin-8'-O-beta-glucoside [CCO-PERI-BAC] <=> dalcochinin-8'-O-beta-glucoside [CCO-EXTRACELLULAR]
   Genes: (b0929) or (b2215) or (b0241)

5979. RXN0-7206-CPD-9539//CPD-9539.19.
   calycosin [CCO-PERI-BAC] <=> calycosin [CCO-EXTRACELLULAR]
   Genes: (b0929) or (b2215) or (b0241)

5980. RXN0-7206-CPD-9532//CPD-9532.19.
   7-hydroxy-2',4',5'-trimethoxyisoflavone [CCO-PERI-BAC] <=> 7-hydroxy-2',4',5'-trimethoxyisoflavone [CCO-EXTRACELLULAR]
   Genes: (b0929) or (b2215) or (b0241)

5981. RXN0-7206-CPD-9531//CPD-9531.19.
   2',7-dihydroxy-4',5'-dimethoxyisoflavone [CCO-PERI-BAC] <=> 2',7-dihydroxy-4',5'-dimethoxyisoflavone [CCO-EXTRACELLULAR]
   Genes: (b0929) or (b2215) or (b0241)

5982. RXN0-7206-CPD-9530//CPD-9530.19.
   7-hydroxy-4'5'-dimethoxyisoflavone [CCO-PERI-BAC] <=> 7-hydroxy-4'5'-dimethoxyisoflavone [CCO-EXTRACELLULAR]
   Genes: (b0929) or (b2215) or (b0241)

5983. RXN0-7206-CPD-7026//CPD-7026.19.
   afrormosin [CCO-PERI-BAC] <=> afrormosin [CCO-EXTRACELLULAR]
   Genes: (b0929) or (b2215) or (b0241)

5984. RXN0-7206-CPD-5421//CPD-5421.19.
   2,5,7-trihydroxy-4'-methoxyisoflavanone [CCO-PERI-BAC] <=> 2,5,7-trihydroxy-4'-methoxyisoflavanone [CCO-EXTRACELLULAR]
   Genes: (b0929) or (b2215) or (b0241)

5985. RXN0-7206-CPD-4571//CPD-4571.19.
   homoferreirin-7-O-glucoside-6''-malonate [CCO-PERI-BAC] <=> homoferreirin-7-O-glucoside-6''-malonate [CCO-EXTRACELLULAR]
   Genes: (b0929) or (b2215) or (b0241)

5986. RXN0-7206-CPD-4569//CPD-4569.19.
   homoferreirin [CCO-PERI-BAC] <=> homoferreirin [CCO-EXTRACELLULAR]
   Genes: (b0929) or (b2215) or (b0241)

5987. RXN0-7206-CPD-4567//CPD-4567.19.
   cicerin-7-O-glucoside-6''-malonate [CCO-PERI-BAC] <=> cicerin-7-O-glucoside-6''-malonate [CCO-EXTRACELLULAR]
   Genes: (b0929) or (b2215) or (b0241)

5988. RXN0-7206-CPD-4565//CPD-4565.19.
   cicerin [CCO-PERI-BAC] <=> cicerin [CCO-EXTRACELLULAR]
   Genes: (b0929) or (b2215) or (b0241)

5989. RXN0-7206-CPD-4564//CPD-4564.19.
   biochanin A-7-O-glucoside-6''-malonate [CCO-PERI-BAC] <=> biochanin A-7-O-glucoside-6''-malonate [CCO-EXTRACELLULAR]
   Genes: (b0929) or (b2215) or (b0241)

5990. RXN0-7206-CPD-4562//CPD-4562.19.
   formononetin-7-O-glucoside-6''-malonate [CCO-PERI-BAC] <=> formononetin-7-O-glucoside-6''-malonate [CCO-EXTRACELLULAR]
   Genes: (b0929) or (b2215) or (b0241)

5991. RXN0-7206-CPD-3343//CPD-3343.19.
   isoformononetin [CCO-PERI-BAC] <=> isoformononetin [CCO-EXTRACELLULAR]
   Genes: (b0929) or (b2215) or (b0241)

5992. RXN0-7206-CPD-3141//CPD-3141.19.
   genistein [CCO-PERI-BAC] <=> genistein [CCO-EXTRACELLULAR]
   Genes: (b0929) or (b2215) or (b0241)

5993. RXN0-7206-CPD-17611//CPD-17611.21.
   calycosin 7-O-glucoside [CCO-PERI-BAC] <=> calycosin 7-O-glucoside [CCO-EXTRACELLULAR]
   Genes: (b0929) or (b2215) or (b0241)

5994. RXN0-7206-CPD-15821//CPD-15821.21.
   3-phenylchromen-4-one [CCO-PERI-BAC] <=> 3-phenylchromen-4-one [CCO-EXTRACELLULAR]
   Genes: (b0929) or (b2215) or (b0241)

5995. RXN0-7206-CPD-14115//CPD-14115.21.
   (S)-equol [CCO-PERI-BAC] <=> (S)-equol [CCO-EXTRACELLULAR]
   Genes: (b0929) or (b2215) or (b0241)

5996. RXN0-7206-CPD-14114//CPD-14114.21.
   (3R,4S)-tetrahydrodaidzein [CCO-PERI-BAC] <=> (3R,4S)-tetrahydrodaidzein [CCO-EXTRACELLULAR]
   Genes: (b0929) or (b2215) or (b0241)

5997. RXN0-7206-CPD-12609//CPD-12609.21.
   (S)-dihydrodaidzein [CCO-PERI-BAC] <=> (S)-dihydrodaidzein [CCO-EXTRACELLULAR]
   Genes: (b0929) or (b2215) or (b0241)

5998. RXN0-7206-CPD-11779//CPD-11779.21.
   coumestrol [CCO-PERI-BAC] <=> coumestrol [CCO-EXTRACELLULAR]
   Genes: (b0929) or (b2215) or (b0241)

5999. RXN0-7206-CPD-10081//CPD-10081.21.
   afrormosin-7-O-glucoside-6''-O-malonate [CCO-PERI-BAC] <=> afrormosin-7-O-glucoside-6''-O-malonate [CCO-EXTRACELLULAR]
   Genes: (b0929) or (b2215) or (b0241)

6000. RXN0-7206-CPD-10077//CPD-10077.21.
   afrormosin-7-O-glucoside [CCO-PERI-BAC] <=> afrormosin-7-O-glucoside [CCO-EXTRACELLULAR]
   Genes: (b0929) or (b2215) or (b0241)

6001. RXN0-7206-2-HYDROXYISOFLAVANONE//2-HYDROXYISOFLAVANONE.45.
   2,4',7-trihydroxyisoflavanone [CCO-PERI-BAC] <=> 2,4',7-trihydroxyisoflavanone [CCO-EXTRACELLULAR]
   Genes: (b0929) or (b2215) or (b0241)

6002. RXN0-7206-CPD-16825//CPD-16825.21.
   (S)-equol 4'-sulfate [CCO-PERI-BAC] <=> (S)-equol 4'-sulfate [CCO-EXTRACELLULAR]
   Genes: (b0929) or (b2215) or (b0241)

6003. RXN0-7206-CPD-9544//CPD-9544.19.
   amorphigenin [CCO-PERI-BAC] <=> amorphigenin [CCO-EXTRACELLULAR]
   Genes: (b0929) or (b2215) or (b0241)

6004. RXN0-7206-CPD-9536//CPD-9536.19.
   5'-hydroxy-rot-2'-enonate [CCO-PERI-BAC] <=> 5'-hydroxy-rot-2'-enonate [CCO-EXTRACELLULAR]
   Genes: (b0929) or (b2215) or (b0241)

6005. RXN0-7206-CPD-9535//CPD-9535.19.
   4'-hydroxy-rot-2'-enonate [CCO-PERI-BAC] <=> 4'-hydroxy-rot-2'-enonate [CCO-EXTRACELLULAR]
   Genes: (b0929) or (b2215) or (b0241)

6006. RXN0-7206-CPD-9534//CPD-9534.19.
   rot-2'-enonate [CCO-PERI-BAC] <=> rot-2'-enonate [CCO-EXTRACELLULAR]
   Genes: (b0929) or (b2215) or (b0241)

6007. RXN0-7206-CPD-5741//CPD-5741.19.
   rotenone [CCO-PERI-BAC] <=> rotenone [CCO-EXTRACELLULAR]
   Genes: (b0929) or (b2215) or (b0241)

6008. RXN0-7206-CPD-12172//CPD-12172.21.
   sumatrol [CCO-PERI-BAC] <=> sumatrol [CCO-EXTRACELLULAR]
   Genes: (b0929) or (b2215) or (b0241)

6009. RXN0-7206-CPD-12167//CPD-12167.21.
   rotenolone [CCO-PERI-BAC] <=> rotenolone [CCO-EXTRACELLULAR]
   Genes: (b0929) or (b2215) or (b0241)

6010. RXN0-7206-CPD-12163//CPD-12163.21.
   deguelin [CCO-PERI-BAC] <=> deguelin [CCO-EXTRACELLULAR]
   Genes: (b0929) or (b2215) or (b0241)

6011. RXN0-7206-ONONIN//ONONIN.15.
   ononin [CCO-PERI-BAC] <=> ononin [CCO-EXTRACELLULAR]
   Genes: (b0929) or (b2215) or (b0241)

6012. RXN0-7206-CPD-4570//CPD-4570.19.
   homoferreirin-7-O-glucoside [CCO-PERI-BAC] <=> homoferreirin-7-O-glucoside [CCO-EXTRACELLULAR]
   Genes: (b0929) or (b2215) or (b0241)

6013. RXN0-7206-CPD-4566//CPD-4566.19.
   cicerin-7-O-glucoside [CCO-PERI-BAC] <=> cicerin-7-O-glucoside [CCO-EXTRACELLULAR]
   Genes: (b0929) or (b2215) or (b0241)

6014. RXN0-7206-CPD-4563//CPD-4563.19.
   biochanin A-7-O-glucoside [CCO-PERI-BAC] <=> biochanin A-7-O-glucoside [CCO-EXTRACELLULAR]
   Genes: (b0929) or (b2215) or (b0241)

6015. RXN0-7206-CPD-3424//CPD-3424.19.
   daidzin [CCO-PERI-BAC] <=> daidzin [CCO-EXTRACELLULAR]
   Genes: (b0929) or (b2215) or (b0241)

6016. RXN0-7206-CPD-3421//CPD-3421.19.
   genistin [CCO-PERI-BAC] <=> genistin [CCO-EXTRACELLULAR]
   Genes: (b0929) or (b2215) or (b0241)

6017. RXN0-7206-CPD-14848//CPD-14848.21.
   genistin 7-gentiobioside [CCO-PERI-BAC] <=> genistin 7-gentiobioside [CCO-EXTRACELLULAR]
   Genes: (b0929) or (b2215) or (b0241)

6018. RXN0-7206-FORMONONETIN//FORMONONETIN.27.
   formononetin [CCO-PERI-BAC] <=> formononetin [CCO-EXTRACELLULAR]
   Genes: (b0929) or (b2215) or (b0241)

6019. RXN0-7206-BIOCHANIN-A//BIOCHANIN-A.25.
   biochanin-A [CCO-PERI-BAC] <=> biochanin-A [CCO-EXTRACELLULAR]
   Genes: (b0929) or (b2215) or (b0241)

6020. RXN0-7206-VITEXIN//VITEXIN.17.
   vitexin [CCO-PERI-BAC] <=> vitexin [CCO-EXTRACELLULAR]
   Genes: (b0929) or (b2215) or (b0241)

6021. RXN0-7206-CPD1F-90//CPD1F-90.19.
   kaempferol [CCO-PERI-BAC] <=> kaempferol [CCO-EXTRACELLULAR]
   Genes: (b0929) or (b2215) or (b0241)

6022. RXN0-7206-CPD-9588//CPD-9588.19.
   maysin [CCO-PERI-BAC] <=> maysin [CCO-EXTRACELLULAR]
   Genes: (b0929) or (b2215) or (b0241)

6023. RXN0-7206-CPD-9587//CPD-9587.19.
   rhamnosylisoorientin [CCO-PERI-BAC] <=> rhamnosylisoorientin [CCO-EXTRACELLULAR]
   Genes: (b0929) or (b2215) or (b0241)

6024. RXN0-7206-CPD-8485//CPD-8485.19.
   flavone [CCO-PERI-BAC] <=> flavone [CCO-EXTRACELLULAR]
   Genes: (b0929) or (b2215) or (b0241)

6025. RXN0-7206-CPD-8184//CPD-8184.19.
   chrysin [CCO-PERI-BAC] <=> chrysin [CCO-EXTRACELLULAR]
   Genes: (b0929) or (b2215) or (b0241)

6026. RXN0-7206-CPD-8153//CPD-8153.19.
   7-hydroxyflavone 7-O-(6-malonyl-beta-D-glucoside) [CCO-PERI-BAC] <=> 7-hydroxyflavone 7-O-(6-malonyl-beta-D-glucoside) [CCO-EXTRACELLULAR]
   Genes: (b0929) or (b2215) or (b0241)

6027. RXN0-7206-CPD-8144//CPD-8144.19.
   7-O-beta-D-glucosyl-7-hydroxyflavone [CCO-PERI-BAC] <=> 7-O-beta-D-glucosyl-7-hydroxyflavone [CCO-EXTRACELLULAR]
   Genes: (b0929) or (b2215) or (b0241)

6028. RXN0-7206-CPD-8143//CPD-8143.19.
   6-O-beta-D-glucosyl-6-hydroxyflavone [CCO-PERI-BAC] <=> 6-O-beta-D-glucosyl-6-hydroxyflavone [CCO-EXTRACELLULAR]
   Genes: (b0929) or (b2215) or (b0241)

6029. RXN0-7206-CPD-8141//CPD-8141.19.
   7-hydroxyflavone [CCO-PERI-BAC] <=> 7-hydroxyflavone [CCO-EXTRACELLULAR]
   Genes: (b0929) or (b2215) or (b0241)

6030. RXN0-7206-CPD-8138//CPD-8138.19.
   6-hydroxyflavone [CCO-PERI-BAC] <=> 6-hydroxyflavone [CCO-EXTRACELLULAR]
   Genes: (b0929) or (b2215) or (b0241)

6031. RXN0-7206-CPD-7954//CPD-7954.19.
   ternatin [CCO-PERI-BAC] <=> ternatin [CCO-EXTRACELLULAR]
   Genes: (b0929) or (b2215) or (b0241)

6032. RXN0-7206-CPD-431//CPD-431.17.
   apigenin [CCO-PERI-BAC] <=> apigenin [CCO-EXTRACELLULAR]
   Genes: (b0929) or (b2215) or (b0241)

6033. RXN0-7206-CPD-18170//CPD-18170.21.
   isovitexin 2''-O-arabinosyl 7-O-galactoside [CCO-PERI-BAC] <=> isovitexin 2''-O-arabinosyl 7-O-galactoside [CCO-EXTRACELLULAR]
   Genes: (b0929) or (b2215) or (b0241)

6034. RXN0-7206-CPD-18169//CPD-18169.21.
   isovitexin 2''-O-beta-D-glucosyl 7-O-galactoside [CCO-PERI-BAC] <=> isovitexin 2''-O-beta-D-glucosyl 7-O-galactoside [CCO-EXTRACELLULAR]
   Genes: (b0929) or (b2215) or (b0241)

6035. RXN0-7206-CPD-18158//CPD-18158.21.
   isovitexin 7-O-galactoside [CCO-PERI-BAC] <=> isovitexin 7-O-galactoside [CCO-EXTRACELLULAR]
   Genes: (b0929) or (b2215) or (b0241)

6036. RXN0-7206-CPD-18157//CPD-18157.21.
   isovitexin 7-O-xylosyl 2''-O-arabinoside [CCO-PERI-BAC] <=> isovitexin 7-O-xylosyl 2''-O-arabinoside [CCO-EXTRACELLULAR]
   Genes: (b0929) or (b2215) or (b0241)

6037. RXN0-7206-CPD-18156//CPD-18156.21.
   isovitexin 2''-O-arabinoside [CCO-PERI-BAC] <=> isovitexin 2''-O-arabinoside [CCO-EXTRACELLULAR]
   Genes: (b0929) or (b2215) or (b0241)

6038. RXN0-7206-CPD-15822//CPD-15822.21.
   4-phenylcoumarine [CCO-PERI-BAC] <=> 4-phenylcoumarine [CCO-EXTRACELLULAR]
   Genes: (b0929) or (b2215) or (b0241)

6039. RXN0-7206-CPD-15176//CPD-15176.21.
   baicalein 7-O-beta-D-glucoside [CCO-PERI-BAC] <=> baicalein 7-O-beta-D-glucoside [CCO-EXTRACELLULAR]
   Genes: (b0929) or (b2215) or (b0241)

6040. RXN0-7206-CPD-15175//CPD-15175.21.
   wogonin 7-O-beta-D-glucoside [CCO-PERI-BAC] <=> wogonin 7-O-beta-D-glucoside [CCO-EXTRACELLULAR]
   Genes: (b0929) or (b2215) or (b0241)

6041. RXN0-7206-CPD-15172//CPD-15172.21.
   6,7-dehydrobaicalein [CCO-PERI-BAC] <=> 6,7-dehydrobaicalein [CCO-EXTRACELLULAR]
   Genes: (b0929) or (b2215) or (b0241)

6042. RXN0-7206-CPD-15109//CPD-15109.21.
   oroxylin A 7-O-beta-D-glucuronate [CCO-PERI-BAC] <=> oroxylin A 7-O-beta-D-glucuronate [CCO-EXTRACELLULAR]
   Genes: (b0929) or (b2215) or (b0241)

6043. RXN0-7206-CPD-15087//CPD-15087.21.
   6C-hexosyl chrysin [CCO-PERI-BAC] <=> 6C-hexosyl chrysin [CCO-EXTRACELLULAR]
   Genes: (b0929) or (b2215) or (b0241)

6044. RXN0-7206-CPD-15084//CPD-15084.21.
   8C-hexosyl chrysin [CCO-PERI-BAC] <=> 8C-hexosyl chrysin [CCO-EXTRACELLULAR]
   Genes: (b0929) or (b2215) or (b0241)

6045. RXN0-7206-CPD-15083//CPD-15083.21.
   orientin [CCO-PERI-BAC] <=> orientin [CCO-EXTRACELLULAR]
   Genes: (b0929) or (b2215) or (b0241)

6046. RXN0-7206-CPD-15063//CPD-15063.21.
   scutellarin [CCO-PERI-BAC] <=> scutellarin [CCO-EXTRACELLULAR]
   Genes: (b0929) or (b2215) or (b0241)

6047. RXN0-7206-CPD-14824//CPD-14824.21.
   apigenin-7-O-gentiobioside [CCO-PERI-BAC] <=> apigenin-7-O-gentiobioside [CCO-EXTRACELLULAR]
   Genes: (b0929) or (b2215) or (b0241)

6048. RXN0-7206-CPD-13511//CPD-13511.21.
   rhamnetin [CCO-PERI-BAC] <=> rhamnetin [CCO-EXTRACELLULAR]
   Genes: (b0929) or (b2215) or (b0241)

6049. RXN0-7206-CPD-13502//CPD-13502.21.
   galangin [CCO-PERI-BAC] <=> galangin [CCO-EXTRACELLULAR]
   Genes: (b0929) or (b2215) or (b0241)

6050. RXN0-7206-CPD-12734//CPD-12734.21.
   oroxylin A [CCO-PERI-BAC] <=> oroxylin A [CCO-EXTRACELLULAR]
   Genes: (b0929) or (b2215) or (b0241)

6051. RXN0-7206-CPD-12728//CPD-12728.21.
   wogonin 7-O-beta-D-glucuronate [CCO-PERI-BAC] <=> wogonin 7-O-beta-D-glucuronate [CCO-EXTRACELLULAR]
   Genes: (b0929) or (b2215) or (b0241)

6052. RXN0-7206-CPD-12727//CPD-12727.21.
   wogonin [CCO-PERI-BAC] <=> wogonin [CCO-EXTRACELLULAR]
   Genes: (b0929) or (b2215) or (b0241)

6053. RXN0-7206-CPD-12726//CPD-12726.21.
   scutellarein [CCO-PERI-BAC] <=> scutellarein [CCO-EXTRACELLULAR]
   Genes: (b0929) or (b2215) or (b0241)

6054. RXN0-7206-CPD-12725//CPD-12725.21.
   baicalin [CCO-PERI-BAC] <=> baicalin [CCO-EXTRACELLULAR]
   Genes: (b0929) or (b2215) or (b0241)

6055. RXN0-7206-CPD-12724//CPD-12724.21.
   baicalein [CCO-PERI-BAC] <=> baicalein [CCO-EXTRACELLULAR]
   Genes: (b0929) or (b2215) or (b0241)

6056. RXN0-7206-CPD-12571//CPD-12571.21.
   3'-O-methyltricetin [CCO-PERI-BAC] <=> 3'-O-methyltricetin [CCO-EXTRACELLULAR]
   Genes: (b0929) or (b2215) or (b0241)

6057. RXN0-7206-CPD-10349//CPD-10349.21.
   isovitexin-7-O-xyloside [CCO-PERI-BAC] <=> isovitexin-7-O-xyloside [CCO-EXTRACELLULAR]
   Genes: (b0929) or (b2215) or (b0241)

6058. RXN0-7206-CPD-10348//CPD-10348.21.
   isovitexin-7-O-glucosyl-2''O-rhamnoside [CCO-PERI-BAC] <=> isovitexin-7-O-glucosyl-2''O-rhamnoside [CCO-EXTRACELLULAR]
   Genes: (b0929) or (b2215) or (b0241)

6059. RXN0-7206-CPD-10347//CPD-10347.21.
   isovitexin 7-O-glucoside [CCO-PERI-BAC] <=> isovitexin 7-O-glucoside [CCO-EXTRACELLULAR]
   Genes: (b0929) or (b2215) or (b0241)

6060. RXN0-7206-CPD-10345//CPD-10345.21.
   isovitexin 2''-O-rhamnoside [CCO-PERI-BAC] <=> isovitexin 2''-O-rhamnoside [CCO-EXTRACELLULAR]
   Genes: (b0929) or (b2215) or (b0241)

6061. RXN0-7206-CPD-15634//CPD-15634.21.
   carthamidin-7-methyl ether [CCO-PERI-BAC] <=> carthamidin-7-methyl ether [CCO-EXTRACELLULAR]
   Genes: (b0929) or (b2215) or (b0241)

6062. RXN0-7206-CPD-15632//CPD-15632.21.
   ladanein [CCO-PERI-BAC] <=> ladanein [CCO-EXTRACELLULAR]
   Genes: (b0929) or (b2215) or (b0241)

6063. RXN0-7206-CPD-15631//CPD-15631.21.
   apigenin-7,4'-dimethyl ether [CCO-PERI-BAC] <=> apigenin-7,4'-dimethyl ether [CCO-EXTRACELLULAR]
   Genes: (b0929) or (b2215) or (b0241)

6064. RXN0-7206-CPD-15630//CPD-15630.21.
   scutellarein 7-methyl ether [CCO-PERI-BAC] <=> scutellarein 7-methyl ether [CCO-EXTRACELLULAR]
   Genes: (b0929) or (b2215) or (b0241)

6065. RXN0-7206-CPD-15486//CPD-15486.21.
   genkwanin [CCO-PERI-BAC] <=> genkwanin [CCO-EXTRACELLULAR]
   Genes: (b0929) or (b2215) or (b0241)

6066. RXN0-7206-CPD-15485//CPD-15485.21.
   7,8-dimethoxy-flavone [CCO-PERI-BAC] <=> 7,8-dimethoxy-flavone [CCO-EXTRACELLULAR]
   Genes: (b0929) or (b2215) or (b0241)

6067. RXN0-7206-CPD-15484//CPD-15484.21.
   8-hydroxy-7-methoxy-flavone [CCO-PERI-BAC] <=> 8-hydroxy-7-methoxy-flavone [CCO-EXTRACELLULAR]
   Genes: (b0929) or (b2215) or (b0241)

6068. RXN0-7206-CPD-15483//CPD-15483.21.
   cirsilineol [CCO-PERI-BAC] <=> cirsilineol [CCO-EXTRACELLULAR]
   Genes: (b0929) or (b2215) or (b0241)

6069. RXN0-7206-CPD-15482//CPD-15482.21.
   cirsiliol [CCO-PERI-BAC] <=> cirsiliol [CCO-EXTRACELLULAR]
   Genes: (b0929) or (b2215) or (b0241)

6070. RXN0-7206-CPD-15481//CPD-15481.21.
   7,4'-dihydroxy, 8-methoxyflavone [CCO-PERI-BAC] <=> 7,4'-dihydroxy, 8-methoxyflavone [CCO-EXTRACELLULAR]
   Genes: (b0929) or (b2215) or (b0241)

6071. RXN0-7206-CPD-15478//CPD-15478.21.
   pectolinarigenin [CCO-PERI-BAC] <=> pectolinarigenin [CCO-EXTRACELLULAR]
   Genes: (b0929) or (b2215) or (b0241)

6072. RXN0-7206-CPD-15477//CPD-15477.21.
   salvigenin [CCO-PERI-BAC] <=> salvigenin [CCO-EXTRACELLULAR]
   Genes: (b0929) or (b2215) or (b0241)

6073. RXN0-7206-CPD-15476//CPD-15476.21.
   8-hydroxy-salvigenin [CCO-PERI-BAC] <=> 8-hydroxy-salvigenin [CCO-EXTRACELLULAR]
   Genes: (b0929) or (b2215) or (b0241)

6074. RXN0-7206-CPD-15474//CPD-15474.21.
   gardenin B [CCO-PERI-BAC] <=> gardenin B [CCO-EXTRACELLULAR]
   Genes: (b0929) or (b2215) or (b0241)

6075. RXN0-7206-CPD-15473//CPD-15473.21.
   pilosin [CCO-PERI-BAC] <=> pilosin [CCO-EXTRACELLULAR]
   Genes: (b0929) or (b2215) or (b0241)

6076. RXN0-7206-CPD-15468//CPD-15468.21.
   nevadensin [CCO-PERI-BAC] <=> nevadensin [CCO-EXTRACELLULAR]
   Genes: (b0929) or (b2215) or (b0241)

6077. RXN0-7206-LUTEOLIN-7-O-BETA-D-GLUCOSIDE//LUTEOLIN-7-O-BETA-D-GLUCOSIDE.61.
   luteolin 7-O-beta-D-glucoside [CCO-PERI-BAC] <=> luteolin 7-O-beta-D-glucoside [CCO-EXTRACELLULAR]
   Genes: (b0929) or (b2215) or (b0241)

6078. RXN0-7206-CPD-14825//CPD-14825.21.
   luteolin-7-O-gentiobioside [CCO-PERI-BAC] <=> luteolin-7-O-gentiobioside [CCO-EXTRACELLULAR]
   Genes: (b0929) or (b2215) or (b0241)

6079. RXN0-7206-CPD-15480//CPD-15480.21.
   7,8,4'-trihydroxyflavone [CCO-PERI-BAC] <=> 7,8,4'-trihydroxyflavone [CCO-EXTRACELLULAR]
   Genes: (b0929) or (b2215) or (b0241)

6080. RXN0-7206-CPD-13503//CPD-13503.21.
   fisetin [CCO-PERI-BAC] <=> fisetin [CCO-EXTRACELLULAR]
   Genes: (b0929) or (b2215) or (b0241)

6081. RXN0-7206-5734-TETRAHYDROXYFLAVONE//5734-TETRAHYDROXYFLAVONE.51.
   luteolin [CCO-PERI-BAC] <=> luteolin [CCO-EXTRACELLULAR]
   Genes: (b0929) or (b2215) or (b0241)

6082. RXN0-7206-CPD-16763//CPD-16763.21.
   8-hydroxy-luteolin [CCO-PERI-BAC] <=> 8-hydroxy-luteolin [CCO-EXTRACELLULAR]
   Genes: (b0929) or (b2215) or (b0241)

6083. RXN0-7206-CPD-520//CPD-520.17.
   quercetin [CCO-PERI-BAC] <=> quercetin [CCO-EXTRACELLULAR]
   Genes: (b0929) or (b2215) or (b0241)

6084. RXN0-7206-CPD-12570//CPD-12570.21.
   tricetin [CCO-PERI-BAC] <=> tricetin [CCO-EXTRACELLULAR]
   Genes: (b0929) or (b2215) or (b0241)

6085. RXN0-7206-CPD-10291//CPD-10291.21.
   (+)-epitaxifolin [CCO-PERI-BAC] <=> (+)-epitaxifolin [CCO-EXTRACELLULAR]
   Genes: (b0929) or (b2215) or (b0241)

6086. RXN0-7206-334578-HEXAHYDROXYFLAVONE//334578-HEXAHYDROXYFLAVONE.53.
   gossypetin [CCO-PERI-BAC] <=> gossypetin [CCO-EXTRACELLULAR]
   Genes: (b0929) or (b2215) or (b0241)